Aminobenzoate degradation - Salmonella enterica subsp. enterica serovar Agona 24249
KEGG pathway sens00627
Organism: Salmonella enterica subsp. enterica serovar Agona 24249 (Prokaryotes > Bacteria > Enterobacteria > Salmonella)
Genes are placed on KEGG's reference pathway by orthology. The organism may not use every step.
Class: Metabolism > Xenobiotics biodegradation and metabolism

## Reactions
  Benzoyl phosphate => Benzoate. Benzoyl phosphate + H2O <=> Benzoate + Orthophosphate (R01421, EC 3.6.1.7). Catalysed by acylphosphatase: Q786_04825.
  Phenol => 4-Hydroxybenzoate. 4-Hydroxybenzoate <=> Phenol + CO2 (R01238, EC 4.1.1.61). Catalysed by vanillate/4-hydroxybenzoate decarboxylase subunit C: Q786_14080.
